One subsystem of bin7.mdl (vicru93/Community-scale-metabolic-modelling-in-AD), a genome-scale metabolic model of an organism or community that the file does not name: 13 reactions and 8 genes.
The model file names no subsystems; reactions are grouped by the subsystem or pathway that their identifiers have in BiGG, VMH, KEGG or MetaCyc, so a group may be only a fragment of its pathway.

1. L-Arginine amidinohydrolase, EC 3.5.3.1
   H2O + L-Arginine → Ornithine + Urea  (cytosol)
   Genes: bin7.fa_assembly.RAST.CDS.1061_mRNA and bin7.fa_assembly.RAST.CDS.1061

2. L-ornithine carboxy-lyase (putrescine-forming), EC 4.1.1.17
   Ornithine + H+ → CO2 + Putrescine  (cytosol)

3. Carbamoyl-phosphate:L-ornithine carbamoyltransferase, EC 2.1.3.3
   Ornithine + Carbamoylphosphate → Phosphate + H+ + Citrulline  (cytosol)

4. 4-Aminobutyraldehyde:NAD+ oxidoreductase, EC 1.2.1.3
   H2O + NADP + 4-Aminobutanal → NADPH + 2 H+ + GABA  (cytosol)
   Genes: bin7.fa_assembly.RAST.CDS.310_mRNA and bin7.fa_assembly.RAST.CDS.310

5. 4-aminobutanal:NAD+ 1-oxidoreductase, EC 1.2.1.19, 1.2.1.3, 1.2.1.-
   H2O + NAD + 4-Aminobutanal → NADH + 2 H+ + GABA  (cytosol)
   Genes: bin7.fa_assembly.RAST.CDS.310_mRNA and bin7.fa_assembly.RAST.CDS.310

6. Agmatine iminohydrolase, EC 3.5.3.12
   H2O + Agmatine → NH3 + N-Carbamoylputrescine  (cytosol)
   Genes: bin7.fa_assembly.RAST.CDS.517_mRNA and bin7.fa_assembly.RAST.CDS.517

7. N-Carbamoylputrescine amidohydrolase, EC 3.5.1.53
   H2O + 2 H+ + N-Carbamoylputrescine → CO2 + NH3 + Putrescine  (cytosol)
   Genes: bin7.fa_assembly.RAST.CDS.516 and bin7.fa_assembly.RAST.CDS.516_mRNA

8. rxn05129
   Phosphocreatine → Phosphate + Creatinine  (cytosol)

9. ATP:L-glutamate 5-phosphotransferase, EC 2.7.2.11
   ATP + L-Glutamate → L-Glutamyl 5-phosphate + ADP  (cytosol)

10. L-glutamate-5-semialdehyde:NADP+ 5-oxidoreductase (phosphorylating), EC 1.2.1.41
   NADPH + H+ + L-Glutamyl 5-phosphate → NADP + Phosphate + L-Glutamate5-semialdehyde  (cytosol)

11. L-glutamate 5-semialdehyde dehydratase (spontaneous)
   L-Glutamate5-semialdehyde → H2O + H+ + 1-Pyrroline-5-carboxylate  (cytosol)

12. L-Proline:NAD+ 5-oxidoreductase, EC 1.5.1.2
   NADH + 2 H+ + 1-Pyrroline-5-carboxylate → NAD + L-Proline  (cytosol)

13. L-Ornithine:2-oxo-acid aminotransferase, EC 2.6.1.13
   L-Glutamate + L-Glutamate5-semialdehyde → 2-Oxoglutarate + Ornithine  (cytosol)

Genes: bin7.fa_assembly.RAST.CDS.1061_mRNA, bin7.fa_assembly.RAST.CDS.1061, bin7.fa_assembly.RAST.CDS.516, bin7.fa_assembly.RAST.CDS.516_mRNA, bin7.fa_assembly.RAST.CDS.310_mRNA, bin7.fa_assembly.RAST.CDS.310, bin7.fa_assembly.RAST.CDS.517_mRNA, bin7.fa_assembly.RAST.CDS.517

Subsystem: Arginine and proline metabolism